Pathway: Histidine metabolism - Neisseria mucosa ATCC 19696
KEGG pathway nmj00340
Organism: Neisseria mucosa ATCC 19696 (Prokaryotes > Bacteria > Betaproteobacteria > Neisseria)
The steps and any description are KEGG's general ones. This genome's genes are matched to them by orthology.
Class: Metabolism > Amino acid metabolism

## Histidine biosynthesis, PRPP => histidine (module M00026, complete in this genome)
1) 5-Phospho-alpha-D-ribose 1-diphosphate <=> 1-(5-Phospho-D-ribosyl)-ATP. 1-(5-Phospho-D-ribosyl)-ATP + Diphosphate <=> ATP + 5-Phospho-alpha-D-ribose 1-diphosphate (R01071, EC 2.4.2.17). Catalysed by ATP phosphoribosyltransferase: NM96_01620; ATP phosphoribosyltransferase regulatory subunit: NM96_04065.
2) 1-(5-Phospho-D-ribosyl)-ATP => Phosphoribosyl-AMP. 1-(5-Phospho-D-ribosyl)-ATP + H2O <=> Phosphoribosyl-AMP + Diphosphate (R04035, EC 3.6.1.31). Catalysed by phosphoribosyl-ATP pyrophosphohydrolase: NM96_07610.
3) Phosphoribosyl-AMP => 5-(5-Phospho-D-ribosylaminoformimino)-1-(5-phosphoribosyl)-imidazole-4-carboxamide. Phosphoribosyl-AMP + H2O <=> 5-(5-Phospho-D-ribosylaminoformimino)-1-(5-phosphoribosyl)-imidazole-4-carboxamide (R04037, EC 3.5.4.19). Catalysed by phosphoribosyl-AMP cyclohydrolase: NM96_07615.
4) 5-(5-Phospho-D-ribosylaminoformimino)-1-(5-phosphoribosyl)-imidazole-4-carboxamide <=> N-(5'-Phospho-D-1'-ribulosylformimino)-5-amino-1-(5''-phospho-D-ribosyl)-4-imidazolecarboxamide (R04640, EC 5.3.1.16). Catalysed by phosphoribosylformimino-5-aminoimidazole carboxamide ribotide isomerase: NM96_07630.
5) N-(5'-Phospho-D-1'-ribulosylformimino)-5-amino-1-(5''-phospho-D-ribosyl)-4-imidazolecarboxamide => D-erythro-1-(Imidazol-4-yl)glycerol 3-phosphate. N-(5'-Phospho-D-1'-ribulosylformimino)-5-amino-1-(5''-phospho-D-ribosyl)-4-imidazolecarboxamide + L-Glutamine <=> D-erythro-1-(Imidazol-4-yl)glycerol 3-phosphate + 1-(5'-Phosphoribosyl)-5-amino-4-imidazolecarboxamide + L-Glutamate (R04558, EC 4.3.2.10). Catalysed by imidazole glycerol-phosphate synthase subunit HisF: NM96_07620; imidazole glycerol-phosphate synthase subunit HisH: NM96_07635.
6) D-erythro-1-(Imidazol-4-yl)glycerol 3-phosphate => 3-(Imidazol-4-yl)-2-oxopropyl phosphate. D-erythro-1-(Imidazol-4-yl)glycerol 3-phosphate <=> 3-(Imidazol-4-yl)-2-oxopropyl phosphate + H2O (R03457, EC 4.2.1.19). Catalysed by imidazoleglycerol-phosphate dehydratase: NM96_09175.
7) 3-(Imidazol-4-yl)-2-oxopropyl phosphate <=> L-Histidinol phosphate. L-Histidinol phosphate + 2-Oxoglutarate <=> 3-(Imidazol-4-yl)-2-oxopropyl phosphate + L-Glutamate (R03243, EC 2.6.1.9). Catalysed by histidinol-phosphate aminotransferase: NM96_09180.
8) L-Histidinol phosphate => L-Histidinol. Reaction R03013. No gene is listed for this step.
9) L-Histidinol => L-Histidinal. L-Histidinol + NAD+ <=> L-Histidinal + NADH + H+ (R03012, EC 1.1.1.23). Catalysed by histidinol dehydrogenase: hisD (NM96_01610).
10) L-Histidinal => L-Histidine. L-Histidinal + H2O + NAD+ <=> L-Histidine + NADH + H+ (R01163, EC 1.1.1.23). Catalysed by histidinol dehydrogenase: hisD.

## Further reactions
Imidazole-4-acetaldehyde => Imidazole-4-acetate. Imidazole-4-acetaldehyde + NAD+ + H2O <=> Imidazole-4-acetate + NADH + H+ (R04065, EC 1.2.1.3). Catalysed by aldehyde dehydrogenase (NAD+): NM96_00780.

## Modules complete in this genome
Histidine biosynthesis, PRPP => histidine (M00026)
